Path2Models BMID000000142182: Glyoxylate and dicarboxylate metabolism
Organism: Mesorhizobium australicum (strain LMG 24608 / HAMBI 3006 / WSM2073)
31 reactions and 61 genes.
The model assigns no subsystems; reactions are grouped by the KEGG pathway of their KEGG reaction, so a group may be only a fragment of its pathway. Arrows are two-way because the pipeline did not curate directions.

reaction | equation | compartment | EC | gene rule | PMID
isocitrate hydro-lyase (cis-aconitate-forming) | H2O + cis-aconitate(3-) <-> isocitrate(3-) | intracellular | 4.2.1.3 | acnA | -
isocitrate glyoxylate-lyase (succinate-forming) | isocitrate(3-) <-> succinate(2-) + glyoxylate | intracellular | 4.1.3.1 | aceA | -
L-Serine:glyoxylate aminotransferase | L-serine + glyoxylate <-> glycine + 3-hydroxypyruvate | intracellular | 2.6.1.45 | MESAU_RS04655 or MESAU_RS17460 or glyA or glyA or MESAU_RS27715 | -
5,10-Methylenetetrahydrofolate:glycine hydroxymethyltransferase | (6R)-5,10-methylenetetrahydrofolate + H2O + glycine <-> L-serine + (6S)-5,6,7,8-tetrahydrofolate | intracellular | 2.1.2.1 | glyA or glyA or MESAU_RS27715 or MESAU_RS03345 or MESAU_RS04645 or MESAU_RS07295 or gcvT or MESAU_RS25470 or MESAU_RS25550 | -
glycine synthase | glycine + (6S)-5,6,7,8-tetrahydrofolate + NAD(+) <-> NADH(2-) + CO(2) + NH4(+) + (6R)-5,10-methylenetetrahydrofolate | intracellular | 1.4.4.2, 1.8.1.4, 2.1.2.10 | gcvH or MESAU_RS03345 or MESAU_RS04645 or MESAU_RS07295 or gcvT or MESAU_RS25470 or MESAU_RS25550 | -
Formate:NAD+ oxidoreductase | formate + NAD(+) <-> NADH(2-) + CO(2) | intracellular | 1.2.1.2 | MESAU_RS00670 or MESAU_RS00675 or fdhF or MESAU_RS00690 | -
glyoxylate carboxy-lyase (dimerizing; tartronate-semialdehyde-forming) | H(+) + 2 glyoxylate <-> CO(2) + 2-hydroxy-3-oxopropanoate | intracellular | 4.1.1.47 | gcl | -
hydroxypyruvate aldose-ketose-isomerase | 3-hydroxypyruvate <-> 2-hydroxy-3-oxopropanoate | intracellular | 5.3.1.22 | otnI | -
(S)-malate:NAD+ oxidoreductase | H(+) + NADH(2-) + oxaloacetate <-> NAD(+) + (S)-malate | intracellular | 1.1.1.299, 1.1.1.37, 1.1.1.38 | mdh | -
acetyl-CoA:glyoxylate C-acetyltransferase (thioester-hydrolysing, carboxymethyl-forming) | H2O + acetyl-CoA(4-) + glyoxylate <-> H(+) + CoA + (S)-malate | intracellular | 2.3.3.9, 4.1.3.2 | MESAU_RS03620 | -
(S)-Malate:CoA ligase (ADP-forming) | CoA + ATP + (S)-malate <-> (S)-malyl-CoA + ADP + phosphate | intracellular | 6.2.1.9 | sucD or MESAU_RS17450 | -
D-Glycerate:NAD+ 2-oxidoreductase | H(+) + NADH(2-) + 3-hydroxypyruvate <-> D-glycerate + NAD(+) | intracellular | 1.1.1.26, 1.1.1.29, 1.1.1.79, 1.1.1.81 | MESAU_RS00360 or MESAU_RS01635 | -
D-Glycerate:NADP+ 2-oxidoreductase | H(+) + 3-hydroxypyruvate + NADPH <-> D-glycerate + NADP(+) | intracellular | 1.1.1.79, 1.1.1.81, 1.1.1.92 | MESAU_RS00360 or MESAU_RS01635 | -
glycolate:NADP+ oxidoreductase | H(+) + NADPH + glyoxylate <-> glycolate + NADP(+) | intracellular | 1.1.1.26, 1.1.1.79 | MESAU_RS00360 or MESAU_RS12990 or glcF | -
Glycolate:oxygen 2-oxidoreductase | hydrogen peroxide + glyoxylate <-> glycolate + dioxygen | intracellular | 1.1.3.-, 1.1.3.15 | MESAU_RS12990 or glcF or MESAU_RS00360 | -
2-Phosphoglycolate phosphohydrolase | H2O + 2-phosphonatoglycolate(3-) <-> glycolate + phosphate | intracellular | 3.1.3.18 | MESAU_RS00605 or MESAU_RS20065 | -
Glycolate:NAD+ oxidoreductase | H(+) + NADH(2-) + glyoxylate <-> glycolate + NAD(+) | intracellular | 1.1.1.26, 1.1.1.29, 1.1.1.79 | MESAU_RS00360 or MESAU_RS12990 or glcF | -
glycolate:acceptor 2-oxidoreductase | AH2 + glyoxylate <-> glycolate + an oxidized electron acceptor | intracellular | 1.1.99.14 | MESAU_RS00360 or MESAU_RS12990 or glcF | -
D-Ribulose 1,5-bisphosphate oxygenase | 2 H(+) + 3-phospho-D-glycerate + 2-phosphonatoglycolate(3-) <-> D-ribulose 1,5-bisphosphate(4-) + dioxygen | intracellular | 4.1.1.-, 4.1.1.39 | MESAU_RS25635 or oiaX or MESAU_RS16825 or MESAU_RS17795 | -
hydrogen-peroxide:hydrogen-peroxide oxidoreductase | 2 H2O + dioxygen <-> 2 hydrogen peroxide | intracellular | 1.11.1.21, 1.11.1.6 | katE | -
(R)-3-Hydroxybutanoyl-CoA:NADP+ oxidoreductase | H(+) + acetoacetyl-CoA(4-) + NADPH <-> (R)-3-hydroxybutanoyl-CoA(4-) + NADP(+) | intracellular | 1.1.1.36 | phbB | -
L-Glutamate:ammonia ligase (ADP-forming) | H(+) + L-glutamine zwitterion + ADP + phosphate <-> NH4(+) + ATP + L-glutamate | intracellular | 6.3.1.2 | MESAU_RS01620 or MESAU_RS05635 or MESAU_RS09355 or MESAU_RS12000 or MESAU_RS12885 or glnA or MESAU_RS20535 or glnT or MESAU_RS25825 or MESAU_RS21005 | -
Glycine:2-oxoglutarate aminotransferase | 2-oxoglutarate + glycine <-> glyoxylate + L-glutamate | intracellular | 2.6.1.4, 2.6.1.44 | MESAU_RS04655 or MESAU_RS17460 | -
4-hydroxy-2-oxoglutarate glyoxylate-lyase (pyruvate-forming) | pyruvate + glyoxylate <-> 4-hydroxy-2-oxoglutarate(2-) | intracellular | 4.1.1.3, 4.1.2.14, 4.1.3.16 | MESAU_RS09635 | -
citrate hydro-lyase (cis-aconitate-forming) | H2O + cis-aconitate(3-) <-> citrate | intracellular | 4.2.1.3, 4.2.1.4 | acnA | -
acetyl-CoA:oxaloacetate C-acetyltransferase (thioester-hydrolysing) | H2O + acetyl-CoA(4-) + oxaloacetate <-> H(+) + CoA + citrate | intracellular | 2.3.3.1, 2.3.3.3, 4.1.3.7 | MESAU_RS06740 or MESAU_RS09020 or gltA or MESAU_RS05090 or MESAU_RS17455 or MESAU_RS18605 or MESAU_RS27965 | -
Acetyl-CoA:acetyl-CoA C-acetyltransferase | CoA + acetoacetyl-CoA(4-) <-> 2 acetyl-CoA(4-) | intracellular | 2.3.1.16, 2.3.1.9 | MESAU_RS06730 or MESAU_RS24275 or MESAU_RS29375 | -
(R)-Methylmalonyl-CoA CoA-carbonylmutase | succinyl-CoA(5-) <-> (R)-methylmalonyl-CoA(5-) | intracellular | 5.4.99.2 | MESAU_RS24240 or scpA | -
Methylmalonyl-CoA epimerase | (R)-methylmalonyl-CoA(5-) <-> (S)-methylmalonyl-CoA(5-) | intracellular | 5.1.99.1 | mce | -
Propanoyl-CoA:carbon-dioxide ligase (ADP-forming) | H(+) + (S)-methylmalonyl-CoA(5-) + ADP + phosphate <-> ATP + bicarbonate + propionyl-CoA(4-) | intracellular | 6.4.1.3 | MESAU_RS18730 or MESAU_RS20510 | -
(2S)-ethylmalonyl-CoA epimerase | (2S)-ethylmalonyl-CoA <-> (S)-ethylmalonyl-CoA | intracellular | 5.1.99.1 | mce | -